Organism: Bos taurus
Category: Metabolite Pathway / Metabolic
Propagated by homology from SMP0017766

Description:
A triglyceride (TG, triacylglycerol, TAG, or triacylglyceride) is an ester derived from glycerol and three fatty acids. Triglycerides are the main constituents of body fat in humans and other animals, as well as vegetable fat. They are also present in the blood to enable the bidirectional transference of adipose fat and blood glucose from the liver, and are a major component of human skin oils. (Wikipedia) De novo biosynthesis of triglycerides is also known as the phosphatidic acid pathway, and it is mainly associated with the liver and adipose tissue. All membrane-localized enzymes are coloured dark green in the image. First, dihydroxyacetone phosphate (or glycerone phosphate) from glycolysis is used by the cytosolic enzyme glycerol-3-phosphate dehydrogenase [NAD(+)] to synthesize sn-glycerol 3-phosphate. Second, the mitochondrial outer membrane enzyme glycerol-3-phosphate acyltransferase esterifies an acyl-group to the sn-1 position of sn-glycerol 3-phosphate to form 1-acyl-sn-glycerol 3-phosphate (lysophosphatidic acid or LPA). The next three steps are localized to the endoplasmic reticulum membrane. The enzyme 1-acyl-sn-glycerol-3-phosphate acyltransferase converts LPA into phosphatidic acid (1,2-diacyl-sn-glycerol 3-phosphate) by esterifying an acyl-group to the sn-2 position of the glycerol backbone. Next, magnesium-dependent phosphatidate phosphatase catalyzes the conversion of phosphatidic acid into diacylglycerol. Last, the enzyme diacylglycerol O-acyltransferase synthesizes triacylglycerol from diacylglycerol and a fatty acyl-CoA.

Reactions among these elements:
1. Dihydroxyacetone phosphate + NADH => Glycerol 3-phosphate + NAD; catalysed by Glycerol-3-phosphate dehydrogenase [NAD(+)], cytoplasmic (GPD1)
2. LysoPA(16:0/0:0) + Myristoleoyl-CoA => Coenzyme A + PA(16:0/14:1(9Z)); catalysed by 1-Acyl-sn-glycerol-3-phosphate acyltransferase
3. PA(16:0/14:1(9Z)) + Water => DG(16:0/14:1(9Z)/0:0) + Phosphate; catalysed by Phosphatidate phosphatase
4. DG(16:0/14:1(9Z)/0:0) + Eicosanoyl-CoA => TG(16:0/14:1(9Z)/20:0) + Coenzyme A; catalysed by Diacylglycerol O-acyltransferase

Proteins:
Glycerol-3-phosphate dehydrogenase [NAD(+)], cytoplasmic (GPD1, Q5EA88)

Metabolites:
Coenzyme A; DG(16:0/14:1(9Z)/0:0); Dihydroxyacetone phosphate; Eicosanoyl-CoA; Glycerol 3-phosphate; Hydrogen Ion; LysoPA(16:0/0:0); Myristoleoyl-CoA; NAD; NADH; PA(16:0/14:1(9Z)); Phosphate; TG(16:0/14:1(9Z)/20:0); Water

References:
PMID 16305752, PMID 16276094, PMID 11860120, PMID 19393038, PMID 11827942, PMID 12077321

Pathway: De Novo Triacylglycerol Biosynthesis TG(16:0/14:1(9Z)/20:0) (SMP0151891)